One subsystem of Lactobacillus reuteri strain 103b (Tjmoutinho/Lactobacillus), a genome-scale metabolic model of Limosilactobacillus reuteri: 5 reactions and 6 genes.
The model file names no subsystems; reactions are grouped by the subsystem or pathway that their identifiers have in BiGG, VMH, KEGG or MetaCyc, so a group may be only a fragment of its pathway.

reaction | equation | compartment | EC | gene rule | PMID
dTDPglucose 4,6-hydro-lyase | dTDPglucose → H2O + dTDP-4-oxo-6-deoxy-D-glucose | cytosol | 4.2.1.46 | 1598_._347_._peg_._1096 | -
1D-myo-Inositol 3-phosphate phosphohydrolase | H2O + Inositol 3-phosphate → Phosphate + L-Inositol | cytosol | 3.1.3.25 | 1598_._347_._peg_._857 | -
ATP:streptomycin 6-phosphotransferase | ATP + Streptomycin ⇌ ADP + Streptomycin 6-phosphate | cytosol | 2.7.1.72 | 1598_._347_._peg_._121 or 1598_._347_._peg_._2280 | -
ATP:D-glucose 6-phosphotransferase | ATP + D-Glucose ⇌ ADP + H+ + D-glucose-6-phosphate | cytosol | 2.7.1.1, 2.7.1.2 | 1598_._347_._peg_._990 | -
dTDP-6-deoxy-L-mannose:NADP+ 4-oxidoreductase | NADP + dTDP-rhamnose ⇌ NADPH + H+ + dTDP-4-oxo-L-rhamnose | cytosol | 1.1.1.133 | 1598_._347_._peg_._1250 or 1598_._347_._peg_._1250 | -

Genes: 1598_._347_._peg_._1096, 1598_._347_._peg_._857, 1598_._347_._peg_._121, 1598_._347_._peg_._2280, 1598_._347_._peg_._990, 1598_._347_._peg_._1250

Subsystem: Streptomycin biosynthesis